Cardiolipin Biosynthesis CL(i-13:0/i-24:0/i-16:0/a-17:0)[rac] (PW520243)

Organism: Homo sapiens
Category: Metabolic

Description
Cardiolipin (CL) is an important component of the inner mitochondrial membrane where it constitutes about 20% of the total lipid composition. It is essential for the optimal function of numerous enzymes that are involved in mitochondrial energy metabolism (Wikipedia). Cardiolipin biosynthesis occurs mainly in the mitochondria, but there also exists an alternative synthesis route for CDP-diacylglycerol that takes place in the endoplasmic reticulum. This second route may supplement this pathway. All membrane-localized enzymes are coloured dark green in the image. First, dihydroxyacetone phosphate (or glycerone phosphate) from glycolysis is used by the cytosolic enzyme glycerol-3-phosphate dehydrogenase [NAD(+)] to synthesize sn-glycerol 3-phosphate. Second, the mitochondrial outer membrane enzyme glycerol-3-phosphate acyltransferase esterifies an acyl-group to the sn-1 position of sn-glycerol 3-phosphate to form 1-acyl-sn-glycerol 3-phosphate (lysophosphatidic acid or LPA). Third, the enzyme 1-acyl-sn-glycerol-3-phosphate acyltransferase converts LPA into phosphatidic acid (PA or 1,2-diacyl-sn-glycerol 3-phosphate) by esterifying an acyl-group to the sn-2 position of the glycerol backbone. PA is then transferred to the inner mitochondrial membrane to continue cardiolipin synthesis. Fourth, magnesium-dependent phosphatidate cytidylyltransferase catalyzes the conversion of PA into CDP-diacylglycerol. Fifth, CDP-diacylglycerol--glycerol-3-phosphate 3-phosphatidyltransferase synthesizes phosphatidylglycerophosphate (PGP). Sixth, phosphatidylglycerophosphatase and protein-tyrosine phosphatase dephosphorylates PGP to form phosphatidylglycerol (PG). Last, cardiolipin synthase catalyzes the synthesis of cardiolipin by transferring a phosphatidyl group from a second CDP-diacylglycerol to PG. It requires a divalent metal cation cofactor.

Reactions among these elements
1. Dihydroxyacetone phosphate + NADH => Glycerol 3-phosphate + NAD; catalyst: Glycerol-3-phosphate dehydrogenase [NAD(+)], cytoplasmic (GPD1)
2. Isotridecanoyl-CoA + Glycerol 3-phosphate => Coenzyme A + LysoPA(i-13:0/0:0); catalyst: Glycerol-3-phosphate acyltransferase (GPAM)
3. LysoPA(i-13:0/0:0) + Isotetracosanoyl-CoA => PA(i-13:0/i-24:0) + Coenzyme A; catalyst: 1-Acyl-sn-glycerol-3-phosphate acyltransferase epsilon (AGPAT5)
4. Cytidine triphosphate + PA(i-13:0/i-24:0) => Pyrophosphate + CDP-DG(i-13:0/i-24:0); catalyst: Phosphatidate cytidylyltransferase 2 (CDS2)
5. CDP-DG(i-13:0/i-24:0) + Glycerol 3-phosphate => PGP(i-13:0/i-24:0) + Cytidine monophosphate; catalyst: CDP-diacylglycerol--glycerol-3-phosphate 3-phosphatidyltransferase, mitochondrial (PGS1)

Proteins
Glycerol-3-phosphate dehydrogenase [NAD(+)], cytoplasmic (GPD1, P21695); 1-Acyl-sn-glycerol-3-phosphate acyltransferase epsilon (AGPAT5, Q9NUQ2); Phosphatidate cytidylyltransferase 2 (CDS2, O95674); CDP-diacylglycerol--glycerol-3-phosphate 3-phosphatidyltransferase, mitochondrial (PGS1, Q32NB8); Phosphatidylglycerophosphatase and protein-tyrosine phosphatase 1 (PTPMT1, Q8WUK0); Cardiolipin synthase (CRLS1, Q9UJA2); Glycerol-3-phosphate acyltransferase

Genes in the diagram
GPAM

Metabolites
CDP-DG(i-13:0/i-24:0); CDP-DG(i-16:0/a-17:0); Coenzyme A; Cytidine monophosphate; Cytidine triphosphate; Dihydroxyacetone phosphate; Glycerol 3-phosphate; Hydrogen Ion; Isotetracosanoyl-CoA; Isotridecanoyl-CoA; LysoPA(i-13:0/0:0); NAD; NADH; PA(i-13:0/i-24:0); PG(16:0/16:0); PGP(i-13:0/i-24:0); Phosphate; Pyrophosphate; Water

References
PMID 16678169, PMID 21173190, PMID 22409430, PMID 18238778